Biotin metabolism in Enterococcus faecium 1231408
Subsystem of AGORA2 Enterococcus faecium 1231408, a genome-scale metabolic model of Enterococcus faecium 1231408, version 2.01. It holds 3 reactions and 5 genes.

- Biotin amide + H2O ⇌ Biotin + Ammonium in the cytosol. Biotin-amide amidohydrolase, encoded by EFUG_RS10665.
- Holocarboxylase (biotin covalent bound to Lys residue of apoC) + ATP + Bicarbonate → ADP + Carboxybiotin-carboxyl-carrier protein + H+ + phosphate in the cytosol. biotin-carboxyl-carrier-protein:carbon-dioxide ligase (ADP-forming), encoded by (EFUG_RS13825 and EFUG_RS15935 and unknown gene and EFUG_RS13835) or WP_002302886.1.
- Biocytin + H2O → Biotin + L-lysine in the cytosol. Biotinidase (Biotin) (EC 3.5.1.12), encoded by EFUG_RS10665. MetaNetX MNXR96331.